AGORA2 Staphylococcus aureus A9299: ROS detoxification
Organism: Staphylococcus aureus A9299
3 reactions and 8 genes.

1. Superoxide Dismutase, EC 1.15.1.1
   2 H+ + 2 superoxide => Hydrogen peroxide + O2  (cytosol)
   Genes: (SAKG_RS11415 or SAKG_RS14080) or (SAKG_RS14080 or SAKG_RS11415)

2. hydrogen peroxide reductase (thioredoxin), EC 1.11.1.7
   Hydrogen peroxide + Reduced thioredoxin => 2 H2O + Oxidized thioredoxin  (cytosol)
   Genes: SAKG_RS15795 or SAKG_RS15820 or SAKG_RS06455 or SAKG_RS05435 or SAKG_RS07655

3. Hydrogen-Peroxide:Hydrogen-Peroxide Oxidoreductase Ec:1.11.1.6
   2 Hydrogen peroxide => 2 H2O + O2  (cytosol)
   Genes: SAKG_RS08750